KBase model GCF_000568815.1: Lipopolysaccharide Biosynthesis / Recycling
Organism: Sulfurospirillum multivorans DSM 12446
10 reactions.
The model file names no subsystems; reactions are grouped by the subsystem or pathway that their identifiers have in BiGG, VMH, KEGG or MetaCyc, so a group may be only a fragment of its pathway.

reaction | equation | compartment | EC | gene rule | PMID
rxn08708_c0: LPS heptose kinase I (LPS core synthesis) | ATP + heptosyl-heptosyl-kdo2-lipidA -> ADP + 4 H+ + phospho-heptosyl-heptosyl-kdo2-lipidA | cytosol | - | - | -
rxn08712_c0: heptosyltransferase III (LPS core synthesis) | ADP-L-glycero-D-manno-heptose + phospho-heptosyl-heptosyl-kdo2-lipidA -> ADP + heptosyl-phospho-heptosyl-heptosyl-kdo2-lipidA | cytosol | - | - | -
rxn08709_c0: LPS heptose kinase II (LPS core synthesis) | ATP + heptosyl-phospho-heptosyl-heptosyl-kdo2-lipidA -> ADP + H+ + phospho-heptosyl-phospho-heptosyl-heptosyl-kdo2-lipidA | cytosol | - | - | -
rxn08954_c0: 3-deoxy-D-manno-octulosonic acid transferase III (LPS core biosynthesis) | CMP-KDO + phospho-heptosyl-phospho-heptosyl-heptosyl-kdo2-lipidA -> CMP + H+ + kdo-phospho-heptosyl-phospho-heptosyl-heptosyl-kdo2-lipidA | cytosol | - | - | -
rxn09225_c0: rhamnosyltransferase I (LPS core biosynthesis) | 4 H+ + dTDP-rhamnose + kdo-phospho-heptosyl-phospho-heptosyl-heptosyl-kdo2-lipidA -> dTDP + inner core oligosaccharide lipid A | cytosol | - | - | -
rxn08618_c0: glucosyltransferase I (LPS core synthesis) | UDP-glucose + inner core oligosaccharide lipid A -> UDP + 4 H+ + glucosyl-inner core oligosaccharide lipid A | cytosol | - | - | -
rxn08583_c0: galactosyltransferase I (LPS core synthesis) | UDP-glucose + glucosyl-inner core oligosaccharide lipid A -> UDP + galactosyl-glucosyl-inner core oligosaccharide lipid A | cytosol | - | - | -
rxn08619_c0: glucosyltransferase II (LPS core synthesis) | UDP-glucose + galactosyl-glucosyl-inner core oligosaccharide lipid A -> UDP + glucosyl-galactosyl-glucosyl-inner core oligosaccharide lipid A | cytosol | - | - | -
rxn08620_c0: glucosyltransferase III (LPS core synthesis) | UDP-glucose + glucosyl-galactosyl-glucosyl-inner core oligosaccharide lipid A -> UDP + glucosyl-glucosyl-galactosyl-glucosyl-inner core oligosaccharide lipid A | cytosol | - | - | -
rxn08713_c0: heptosyltransferase IV (LPS core synthesis) | ADP-L-glycero-D-manno-heptose + glucosyl-glucosyl-galactosyl-glucosyl-inner core oligosaccharide lipid A -> ADP + core oligosaccharide lipid A | cytosol | - | - | -